Transport, periplasmatic in Escherichia coli KTE178 (part 5 of 6)
Subsystem of AGORA2 Escherichia coli KTE178, a genome-scale metabolic model of Escherichia coli KTE178, version 2.01. It holds 1130 reactions.

- H+ [periplasm] + Mn2+ [periplasm] → H+ [cytosol] + Mn2+ [cytosol]. manganese transport in via proton symport, periplasmatic, no gene assigned.
- D-Mannitol [extracellular space] ⇌ D-Mannitol [periplasm]. D-Mannitol diffusion extracellular to periplasm, no gene assigned.
- D-Mannitol [periplasm] + Phosphoenolpyruvate [cytosol] → D-Mannitol 1-phosphate [cytosol] + Pyruvate [cytosol]. mannitol transport via PEP:Pyr PTS, periplasmatic, no gene assigned.
- 3-(n-Morpholino)Propanesulfonic Acid [extracellular space] ⇌ 3-(n-Morpholino)Propanesulfonic Acid [periplasm]. 3-(n-Morpholino)Propanesulfonic Acid diffusion extracellular to periplasm, no gene assigned.
- ATP [cytosol] + H2O [cytosol] + 3-(n-Morpholino)Propanesulfonic Acid [periplasm] → ADP [cytosol] + H+ [cytosol] + 3-(n-Morpholino)Propanesulfonic Acid [cytosol] + phosphate [cytosol]. MOPS transport via ABC system, periplasmatic, no gene assigned.
- Menaquinone 7 [cytosol] → Menaquinone 7 [periplasm]. Menaquinone 7 secretion, periplasmatic, no gene assigned.
- Menaquinone 7 [extracellular space] ⇌ Menaquinone 7 [periplasm]. Menaquinone 7 diffusion extracellular to periplasm, no gene assigned.
- Morphine 3-Glucuronide [extracellular space] ⇌ Morphine 3-Glucuronide [periplasm]. Morphine 3-Glucuronide diffusion extracellular to periplasm, no gene assigned.
- H+ [periplasm] + Morphine 3-Glucuronide [periplasm] → H+ [cytosol] + Morphine 3-Glucuronide [cytosol]. Glucuronate transport in via proton symport Morphine 3-Glucuronide, periplasmatic, no gene assigned.
- Morphine 6-Glucuronide [extracellular space] ⇌ Morphine 6-Glucuronide [periplasm]. Morphine 6-Glucuronide diffusion extracellular to periplasm, no gene assigned.
- H+ [periplasm] + Morphine 6-Glucuronide [periplasm] → H+ [cytosol] + Morphine 6-Glucuronide [cytosol]. Glucuronate transport in via proton symport Morphine 6-Glucuronide, periplasmatic, no gene assigned.
- Morphine [cytosol] → Morphine [periplasm]. beta-glucuronidase reaction product export Morphine, periplasmatic, no gene assigned.
- Morphine [extracellular space] ⇌ Morphine [periplasm]. Morphine diffusion extracellular to periplasm, no gene assigned.
- methanesulfonate [extracellular space] ⇌ methanesulfonate [periplasm]. methanesulfonate diffusion extracellular to periplasm, no gene assigned.
- ATP [cytosol] + H2O [cytosol] + methanesulfonate [periplasm] → ADP [cytosol] + H+ [cytosol] + methanesulfonate [cytosol] + phosphate [cytosol]. methanesulfonate transport via ABC system (periplasm), periplasmatic, no gene assigned.
- 5-Methyltetrahydrofolate [cytosol] → 5-Methyltetrahydrofolate [periplasm]. Transport of Thf, Extracellular , periplasmatic, no gene assigned.
- Metronidazole Beta-D-Glucuronide [extracellular space] ⇌ Metronidazole Beta-D-Glucuronide [periplasm]. Metronidazole Beta-D-Glucuronide diffusion extracellular to periplasm, no gene assigned.
- H+ [periplasm] + Metronidazole Beta-D-Glucuronide [periplasm] → H+ [cytosol] + Metronidazole Beta-D-Glucuronide [cytosol]. Glucuronate transport in via proton symport Metronidazole Beta-D-Glucuronide, periplasmatic, no gene assigned.
- Metronidazole [cytosol] → Metronidazole [periplasm]. beta-glucuronidase reaction product export Metronidazole, periplasmatic, no gene assigned.
- Metronidazole [extracellular space] ⇌ Metronidazole [periplasm]. Metronidazole diffusion extracellular to periplasm, no gene assigned.
- Sodium [extracellular space] ⇌ Sodium [periplasm]. Sodium diffusion extracellular to periplasm, no gene assigned.
- H+ [cytosol] + Nicotinate [cytosol] ⇌ H+ [periplasm] + Nicotinate [periplasm]. Nicotinic acid transport by proton symport reversible, periplasmatic, no gene assigned.
- Nicotinate [extracellular space] ⇌ Nicotinate [periplasm]. Nicotinate diffusion extracellular to periplasm, no gene assigned.
- H+ [periplasm] + Sodium [cytosol] ⇌ H+ [cytosol] + Sodium [periplasm]. Sodium Proton Antiporter (H:Na Is 1:1), periplasmatic, no gene assigned.
- H+ [cytosol] + Nicotinamide [cytosol] ⇌ H+ [periplasm] + Nicotinamide [periplasm]. Nicotinamide transport by proton symport reversible, periplasmatic, no gene assigned.
- Nicotinamide [extracellular space] ⇌ Nicotinamide [periplasm]. Nicotinamide diffusion extracellular to periplasm, no gene assigned.
- Ammonium [periplasm] ⇌ Ammonium [cytosol]. Transport of Ammonium ion, periplasmatic, no gene assigned.
- Ammonium [extracellular space] ⇌ Ammonium [periplasm]. Ammonium diffusion extracellular to periplasm, no gene assigned.
- NMN [extracellular space] ⇌ NMN [periplasm]. NMN diffusion extracellular to periplasm, no gene assigned.
- NMN [periplasm] → NMN [cytosol]. NMN permease, periplasmatic, no gene assigned.
- Nitrite [extracellular space] ⇌ Nitrite [periplasm]. Nitrite diffusion extracellular to periplasm, no gene assigned.
- H+ [periplasm] + Nitrite [periplasm] → H+ [cytosol] + Nitrite [cytosol]. nitrite transport in via proton symport, irreversible, periplasmatic, no gene assigned.
- Nitrite [cytosol] + Nitrate [periplasm] → Nitrite [periplasm] + Nitrate [cytosol]. nitrate transport in via nitrite antiport, periplasmatic, no gene assigned.
- Nitrate [extracellular space] ⇌ Nitrate [periplasm]. Nitrate diffusion extracellular to periplasm, no gene assigned.
- ATP [cytosol] + H2O [cytosol] + Nitrate [periplasm] → ADP [cytosol] + H+ [cytosol] + Nitrate [cytosol] + phosphate [cytosol]. nitrate transport via ABC system, periplasmatic (EC 3.6.3.26), no gene assigned.
- Nisoldipine (M5) Glucuronide [extracellular space] ⇌ Nisoldipine (M5) Glucuronide [periplasm]. Nisoldipine (M5) Glucuronide diffusion extracellular to periplasm, no gene assigned.
- H+ [periplasm] + Nisoldipine (M5) Glucuronide [periplasm] → H+ [cytosol] + Nisoldipine (M5) Glucuronide [cytosol]. Glucuronate transport in via proton symport Nisoldipine (M5) Glucuronide, periplasmatic, no gene assigned.
- Nisoldipine (M5) [cytosol] → Nisoldipine (M5) [periplasm]. beta-glucuronidase reaction product export Nisoldipine (M5), periplasmatic, no gene assigned.
- Nisoldipine (M5) [extracellular space] ⇌ Nisoldipine (M5) [periplasm]. Nisoldipine (M5) diffusion extracellular to periplasm, no gene assigned.
- Norverapamil Glucuronide [extracellular space] ⇌ Norverapamil Glucuronide [periplasm]. Norverapamil Glucuronide diffusion extracellular to periplasm, no gene assigned.
- H+ [periplasm] + Norverapamil Glucuronide [periplasm] → H+ [cytosol] + Norverapamil Glucuronide [cytosol]. Glucuronate transport in via proton symport Norverapamil Glucuronide, periplasmatic, no gene assigned.
- Norverapamil [extracellular space] ⇌ Norverapamil [periplasm]. Norverapamil diffusion extracellular to periplasm, no gene assigned.
- N-Hydroxylated Phenacetin Glucuronide [extracellular space] ⇌ N-Hydroxylated Phenacetin Glucuronide [periplasm]. N-Hydroxylated Phenacetin Glucuronide diffusion extracellular to periplasm, no gene assigned.
- N-Hydroxylated Phenacetin Glucuronide [periplasm] + H+ [periplasm] → N-Hydroxylated Phenacetin Glucuronide [cytosol] + H+ [cytosol]. Glucuronate transport in via proton symport N-Hydroxylated Phenacetin Glucuronide, periplasmatic, no gene assigned.
- N-Hydroxylated Phenacetin [cytosol] → N-Hydroxylated Phenacetin [periplasm]. beta-glucuronidase reaction product export N-Hydroxylated Phenacetin, periplasmatic, no gene assigned.
- N-Hydroxylated Phenacetin [extracellular space] ⇌ N-Hydroxylated Phenacetin [periplasm]. N-Hydroxylated Phenacetin diffusion extracellular to periplasm, no gene assigned.
- O2 [periplasm] → O2 [cytosol]. O2 transport in via diffusion, periplasmatic, no gene assigned.
- O2 [extracellular space] ⇌ O2 [periplasm]. O2 diffusion extracellular to periplasm, no gene assigned.
- octadecanoate (n-C18:0) [extracellular space] ⇌ octadecanoate (n-C18:0) [periplasm]. octadecanoate (n-C18:0) diffusion extracellular to periplasm, no gene assigned.
- H+ [periplasm] + octadecanoate (n-C18:0) [periplasm] → H+ [cytosol] + octadecanoate (n-C18:0) [cytosol]. Octadecanoate transport via proton symport, periplasmatic, no gene assigned.
- O-Desmethylepigalantamine Glucuronide [extracellular space] ⇌ O-Desmethylepigalantamine Glucuronide [periplasm]. O-Desmethylepigalantamine Glucuronide diffusion extracellular to periplasm, no gene assigned.
- H+ [periplasm] + O-Desmethylepigalantamine Glucuronide [periplasm] → H+ [cytosol] + O-Desmethylepigalantamine Glucuronide [cytosol]. Glucuronate transport in via proton symport O-Desmethylepigalantamine Glucuronide, periplasmatic, no gene assigned.
- O-Desmethylepigalantamine [cytosol] → O-Desmethylepigalantamine [periplasm]. beta-glucuronidase reaction product export O-Desmethylepigalantamine, periplasmatic, no gene assigned.
- O-Desmethylepigalantamine [extracellular space] ⇌ O-Desmethylepigalantamine [periplasm]. O-Desmethylepigalantamine diffusion extracellular to periplasm, no gene assigned.
- O-Desmethylgalantamine Glucuronide [extracellular space] ⇌ O-Desmethylgalantamine Glucuronide [periplasm]. O-Desmethylgalantamine Glucuronide diffusion extracellular to periplasm, no gene assigned.
- H+ [periplasm] + O-Desmethylgalantamine Glucuronide [periplasm] → H+ [cytosol] + O-Desmethylgalantamine Glucuronide [cytosol]. Glucuronate transport in via proton symport O-Desmethylgalantamine Glucuronide, periplasmatic, no gene assigned.
- O-Desmethylgalantamine [cytosol] → O-Desmethylgalantamine [periplasm]. beta-glucuronidase reaction product export O-Desmethylgalantamine, periplasmatic, no gene assigned.
- O-Desmethylgalantamine [extracellular space] ⇌ O-Desmethylgalantamine [periplasm]. O-Desmethylgalantamine diffusion extracellular to periplasm, no gene assigned.
- Etravarine Monohydroxylated Glucuronide (M7) [extracellular space] ⇌ Etravarine Monohydroxylated Glucuronide (M7) [periplasm]. Etravarine Monohydroxylated Glucuronide (M7) diffusion extracellular to periplasm, no gene assigned.
- H+ [periplasm] + Etravarine Monohydroxylated Glucuronide (M7) [periplasm] → H+ [cytosol] + Etravarine Monohydroxylated Glucuronide (M7) [cytosol]. Glucuronate transport in via proton symport Etravarine Monohydroxylated Glucuronide (M7), periplasmatic, no gene assigned.
- Etravarine Monohydroxylated (M1, M2, M3) [cytosol] → Etravarine Monohydroxylated (M1, M2, M3) [periplasm]. beta-glucuronidase reaction product export Etravarine Monohydroxylated (M1  M2  M3), periplasmatic, no gene assigned.
- Etravarine Monohydroxylated (M1, M2, M3) [extracellular space] ⇌ Etravarine Monohydroxylated (M1, M2, M3) [periplasm]. Etravarine Monohydroxylated (M1, M2, M3) diffusion extracellular to periplasm, no gene assigned.
- Phenobarbital O-Glucuronide [extracellular space] ⇌ Phenobarbital O-Glucuronide [periplasm]. Phenobarbital O-Glucuronide diffusion extracellular to periplasm, no gene assigned.
- H+ [periplasm] + Phenobarbital O-Glucuronide [periplasm] → H+ [cytosol] + Phenobarbital O-Glucuronide [cytosol]. Glucuronate transport in via proton symport Phenobarbital O-Glucuronide, periplasmatic, no gene assigned.
- P-Hydroxyphenobarbital [cytosol] → P-Hydroxyphenobarbital [periplasm]. beta-glucuronidase reaction product export P-Hydroxyphenobarbital, periplasmatic, no gene assigned.
- P-Hydroxyphenobarbital [extracellular space] ⇌ P-Hydroxyphenobarbital [periplasm]. P-Hydroxyphenobarbital diffusion extracellular to periplasm, no gene assigned.
- phenylacetate [extracellular space] ⇌ phenylacetate [periplasm]. phenylacetate diffusion extracellular to periplasm, no gene assigned.
- H+ [periplasm] + phenylacetate [periplasm] ⇌ H+ [cytosol] + phenylacetate [cytosol]. phenylacetate transport in via proton symporter, periplasmatic, no gene assigned.
- Lead [extracellular space] ⇌ Lead [periplasm]. Lead diffusion extracellular to periplasm, no gene assigned.
- ATP [cytosol] + H2O [cytosol] + Lead [cytosol] → ADP [cytosol] + H+ [cytosol] + Lead [periplasm] + phosphate [cytosol]. Lead (Pb+2) ABC transporter, periplasmatic, no gene assigned.
- p-Cresol [extracellular space] ⇌ p-Cresol [periplasm]. p-Cresol diffusion extracellular to periplasm, no gene assigned.
- H+ [periplasm] + p-Cresol [periplasm] ⇌ H+ [cytosol] + p-Cresol [cytosol]. p-cresol transport via proton symport, periplasmatic, no gene assigned.
- Protoheme [extracellular space] ⇌ Protoheme [periplasm]. Protoheme diffusion extracellular to periplasm, no gene assigned.
- ATP [cytosol] + H2O [cytosol] + Protoheme [periplasm] → ADP [cytosol] + H+ [cytosol] + Protoheme [cytosol] + phosphate [cytosol]. Heme transport via ABC system, periplasmatic, no gene assigned.
- L-phenylalanine [extracellular space] ⇌ L-phenylalanine [periplasm]. L-phenylalanine diffusion extracellular to periplasm, no gene assigned.
- H+ [periplasm] + L-phenylalanine [periplasm] → H+ [cytosol] + L-phenylalanine [cytosol]. L-phenylalanine transport via proton symport, periplasmatic, no gene assigned.
- L-phenylalanine [periplasm] ⇌ L-phenylalanine [cytosol]. Transport of L-Phenylalanine  via Diffusion, periplasmatic, no gene assigned.
- 3-(3-Hydroxyphenyl)Propionate Glucuronide [extracellular space] ⇌ 3-(3-Hydroxyphenyl)Propionate Glucuronide [periplasm]. 3-(3-Hydroxyphenyl)Propionate Glucuronide diffusion extracellular to periplasm, no gene assigned.
- H+ [periplasm] + 3-(3-Hydroxyphenyl)Propionate Glucuronide [periplasm] → H+ [cytosol] + 3-(3-Hydroxyphenyl)Propionate Glucuronide [cytosol]. Glucuronate transport in via proton symport 3-(3-Hydroxyphenyl)Propionate Glucuronide, periplasmatic, no gene assigned.
- p-hydroxyphenylpropionic acid [cytosol] → p-hydroxyphenylpropionic acid [periplasm]. beta-glucuronidase reaction product export 3-(3-hydroxyphenyl)propionate, periplasmatic, no gene assigned.
- p-hydroxyphenylpropionic acid [extracellular space] ⇌ p-hydroxyphenylpropionic acid [periplasm]. p-hydroxyphenylpropionic acid diffusion extracellular to periplasm, no gene assigned.
- Phenacetin Glucuronide [extracellular space] ⇌ Phenacetin Glucuronide [periplasm]. Phenacetin Glucuronide diffusion extracellular to periplasm, no gene assigned.
- H+ [periplasm] + Phenacetin Glucuronide [periplasm] → H+ [cytosol] + Phenacetin Glucuronide [cytosol]. Glucuronate transport in via proton symport Phenacetin Glucuronide, periplasmatic, no gene assigned.
- Pimelate [extracellular space] ⇌ Pimelate [periplasm]. Pimelate diffusion extracellular to periplasm, no gene assigned.
- Pimelate [periplasm] ⇌ Pimelate [cytosol]. pimelate transport via diffusion, reversible, periplasmatic, no gene assigned.
- ATP [cytosol] + H2O [cytosol] + phosphate [periplasm] → ADP [cytosol] + H+ [cytosol] + 2 phosphate [cytosol]. phosphate transport via ABC system, periplasmatic, no gene assigned.
- H+ [periplasm] + phosphate [periplasm] → H+ [cytosol] + phosphate [cytosol]. PIt6b irreversible, periplasmatic, no gene assigned.
- 3 Sodium [periplasm] + phosphate [periplasm] → 3 Sodium [cytosol] + phosphate [cytosol]. PIt7ir, periplasmatic, no gene assigned.
- phosphate [extracellular space] ⇌ phosphate [periplasm]. hydrogenphosphate diffusion extracellular to periplasm, no gene assigned.
- (R)-Pantothenate [extracellular space] ⇌ (R)-Pantothenate [periplasm]. (R)-Pantothenate diffusion extracellular to periplasm, no gene assigned.
- Sodium [periplasm] + (R)-Pantothenate [periplasm] → Sodium [cytosol] + (R)-Pantothenate [cytosol]. Pantothenate sodium symporter, periplasmatic, no gene assigned.
- H+ [cytosol] + Propionate [cytosol] ⇌ H+ [periplasm] + Propionate [periplasm]. Propionate transport via proton symport reversible, periplasmatic, no gene assigned.
- Propionate [extracellular space] ⇌ Propionate [periplasm]. propionate diffusion extracellular to periplasm, no gene assigned.
- H+ [cytosol] + Diphosphate [cytosol] → H+ [periplasm] + Diphosphate [periplasm]. Diphosphate export via proton symport, periplasmatic, no gene assigned.
- Diphosphate [extracellular space] ⇌ Diphosphate [periplasm]. Diphosphate diffusion extracellular to periplasm, no gene assigned.
- Phenylpropanoate [extracellular space] ⇌ Phenylpropanoate [periplasm]. Phenylpropanoate diffusion extracellular to periplasm, no gene assigned.
- H+ [periplasm] + Phenylpropanoate [periplasm] ⇌ H+ [cytosol] + Phenylpropanoate [cytosol]. 3-phenylpropionate transport via proton symport, reversible, periplasmatic, no gene assigned.
- Probenecid Acyl Beta-D-Glucuronide [extracellular space] ⇌ Probenecid Acyl Beta-D-Glucuronide [periplasm]. Probenecid Acyl Beta-D-Glucuronide diffusion extracellular to periplasm, no gene assigned.
- H+ [periplasm] + Probenecid Acyl Beta-D-Glucuronide [periplasm] → H+ [cytosol] + Probenecid Acyl Beta-D-Glucuronide [cytosol]. Glucuronate transport in via proton symport Probenecid Acyl Beta-D-Glucuronide, periplasmatic, no gene assigned.
- Probenecid [cytosol] → Probenecid [periplasm]. beta-glucuronidase reaction product export Probenecid, periplasmatic, no gene assigned.
- Probenecid [extracellular space] ⇌ Probenecid [periplasm]. Probenecid diffusion extracellular to periplasm, no gene assigned.
- Prontosil Glucuronide [extracellular space] ⇌ Prontosil Glucuronide [periplasm]. Prontosil Glucuronide diffusion extracellular to periplasm, no gene assigned.
- H+ [periplasm] + Prontosil Glucuronide [periplasm] → H+ [cytosol] + Prontosil Glucuronide [cytosol]. Glucuronate transport in via proton symport Prontosil Glucuronide, periplasmatic, no gene assigned.
- Prontosil [cytosol] → Prontosil [periplasm]. beta-glucuronidase reaction product export Prontosil, periplasmatic, no gene assigned.
- Prontosil [extracellular space] ⇌ Prontosil [periplasm]. Prontosil diffusion extracellular to periplasm, no gene assigned.
- Propranolol Glucuronide [extracellular space] ⇌ Propranolol Glucuronide [periplasm]. Propranolol Glucuronide diffusion extracellular to periplasm, no gene assigned.
- H+ [periplasm] + Propranolol Glucuronide [periplasm] → H+ [cytosol] + Propranolol Glucuronide [cytosol]. Glucuronate transport in via proton symport Propranolol Glucuronide, periplasmatic, no gene assigned.
- Propranolol [cytosol] → Propranolol [periplasm]. beta-glucuronidase reaction product export Propranolol, periplasmatic, no gene assigned.
- Propranolol [extracellular space] ⇌ Propranolol [periplasm]. Propranolol diffusion extracellular to periplasm, no gene assigned.
- L-proline [extracellular space] ⇌ L-proline [periplasm]. L-proline diffusion extracellular to periplasm, no gene assigned.
- L-proline [periplasm] ⇌ L-proline [cytosol]. Transport of Proline via Pat4, periplasmatic, no gene assigned.
- ATP [cytosol] + H2O [cytosol] + L-proline [periplasm] → ADP [cytosol] + H+ [cytosol] + phosphate [cytosol] + L-proline [cytosol]. L-proline transport via ABC system, periplasmatic, no gene assigned.
- H+ [periplasm] + L-proline [periplasm] → H+ [cytosol] + L-proline [cytosol]. L proline transport in via proton symport, periplasmatic, no gene assigned.
- Sodium [periplasm] + L-proline [periplasm] → Sodium [cytosol] + L-proline [cytosol]. Na+/Proline-L Symporter, periplasmatic, no gene assigned.
- Paroxetine Mii Glucuronide [extracellular space] ⇌ Paroxetine Mii Glucuronide [periplasm]. Paroxetine Mii Glucuronide diffusion extracellular to periplasm, no gene assigned.
- H+ [periplasm] + Paroxetine Mii Glucuronide [periplasm] → H+ [cytosol] + Paroxetine Mii Glucuronide [cytosol]. Glucuronate transport in via proton symport Paroxetine Mii Glucuronide, periplasmatic, no gene assigned.
- Paroxetine Mii [cytosol] → Paroxetine Mii [periplasm]. beta-glucuronidase reaction product export Paroxetine Mii, periplasmatic, no gene assigned.
- Paroxetine Mii [extracellular space] ⇌ Paroxetine Mii [periplasm]. Paroxetine Mii diffusion extracellular to periplasm, no gene assigned.
- Paroxetine Mi Glucuronide [extracellular space] ⇌ Paroxetine Mi Glucuronide [periplasm]. Paroxetine Mi Glucuronide diffusion extracellular to periplasm, no gene assigned.
- H+ [periplasm] + Paroxetine Mi Glucuronide [periplasm] → H+ [cytosol] + Paroxetine Mi Glucuronide [cytosol]. Glucuronate transport in via proton symport Paroxetine Mi Glucuronide, periplasmatic, no gene assigned.
- Paroxetine Mi [cytosol] → Paroxetine Mi [periplasm]. beta-glucuronidase reaction product export Paroxetine Mi, periplasmatic, no gene assigned.
- Paroxetine Mi [extracellular space] ⇌ Paroxetine Mi [periplasm]. Paroxetine Mi diffusion extracellular to periplasm, no gene assigned.
- pitavastatin-glucuronide [extracellular space] ⇌ pitavastatin-glucuronide [periplasm]. pitavastatin-glucuronide diffusion extracellular to periplasm, no gene assigned.
- H+ [periplasm] + pitavastatin-glucuronide [periplasm] → H+ [cytosol] + pitavastatin-glucuronide [cytosol]. Glucuronate transport in via proton symport pitavastatin-glucuronide, periplasmatic, no gene assigned.
- pitavastatin [cytosol] → pitavastatin [periplasm]. beta-glucuronidase reaction product export pitavastatin, periplasmatic, no gene assigned.
- pitavastatin [extracellular space] ⇌ pitavastatin [periplasm]. pitavastatin diffusion extracellular to periplasm, no gene assigned.
- pravastatin glucuronide [extracellular space] ⇌ pravastatin glucuronide [periplasm]. pravastatin glucuronide diffusion extracellular to periplasm, no gene assigned.
- H+ [periplasm] + pravastatin glucuronide [periplasm] → H+ [cytosol] + pravastatin glucuronide [cytosol]. Glucuronate transport in via proton symport pravastatin glucuronide, periplasmatic, no gene assigned.
- pravastatin [cytosol] → pravastatin [periplasm]. beta-glucuronidase reaction product export pravastatin, periplasmatic, no gene assigned.
- pravastatin [extracellular space] ⇌ pravastatin [periplasm]. pravastatin diffusion extracellular to periplasm, no gene assigned.
- Pyridoxamine [extracellular space] ⇌ Pyridoxamine [periplasm]. Pyridoxamine diffusion extracellular to periplasm, no gene assigned.
- ATP [cytosol] + H2O [cytosol] + Pyridoxamine [periplasm] → ADP [cytosol] + H+ [cytosol] + phosphate [cytosol] + Pyridoxamine [cytosol]. Pyridoxamine transport via ECF transporter, periplasmatic, no gene assigned.
- Pyridoxine [extracellular space] ⇌ Pyridoxine [periplasm]. Pyridoxine diffusion extracellular to periplasm, no gene assigned.
- ATP [cytosol] + H2O [cytosol] + Pyridoxine [periplasm] → ADP [cytosol] + H+ [cytosol] + phosphate [cytosol] + Pyridoxine [cytosol]. Pyridoxine transport via ECF transporter, periplasmatic, no gene assigned.
- Pyridoxal [extracellular space] ⇌ Pyridoxal [periplasm]. Pyridoxal diffusion extracellular to periplasm, no gene assigned.
- ATP [cytosol] + H2O [cytosol] + Pyridoxal [periplasm] → ADP [cytosol] + H+ [cytosol] + phosphate [cytosol] + Pyridoxal [cytosol]. Pyridoxal transport via ECF transporter, periplasmatic, no gene assigned.
- Ubiquinone-8 [extracellular space] ⇌ Ubiquinone-8 [periplasm]. Ubiquinone-8 diffusion extracellular to periplasm, no gene assigned.
- Lactam N-Glucuronide Of R406 [extracellular space] ⇌ Lactam N-Glucuronide Of R406 [periplasm]. Lactam N-Glucuronide Of R406 diffusion extracellular to periplasm, no gene assigned.
- H+ [periplasm] + Lactam N-Glucuronide Of R406 [periplasm] → H+ [cytosol] + Lactam N-Glucuronide Of R406 [cytosol]. Glucuronate transport in via proton symport Lactam N-Glucuronide Of R406, periplasmatic, no gene assigned.
- R406 [cytosol] → R406 [periplasm]. beta-glucuronidase reaction product export R406, periplasmatic, no gene assigned.
- R406 [extracellular space] ⇌ R406 [periplasm]. R406 diffusion extracellular to periplasm, no gene assigned.
- Glucuronide R529 [extracellular space] ⇌ Glucuronide R529 [periplasm]. Glucuronide R529 diffusion extracellular to periplasm, no gene assigned.
- H+ [periplasm] + Glucuronide R529 [periplasm] → H+ [cytosol] + Glucuronide R529 [cytosol]. Glucuronate transport in via proton symport Glucuronide R529, periplasmatic, no gene assigned.
- R529 [cytosol] → R529 [periplasm]. beta-glucuronidase reaction product export R529, periplasmatic, no gene assigned.
- R529 [extracellular space] ⇌ R529 [periplasm]. R529 diffusion extracellular to periplasm, no gene assigned.
- R788 (Fostamatinib) [extracellular space] ⇌ R788 (Fostamatinib) [periplasm]. R788 (Fostamatinib) diffusion extracellular to periplasm, no gene assigned.
- regorafenib-N-ß-glucuronide [extracellular space] ⇌ regorafenib-N-ß-glucuronide [periplasm]. regorafenib-N-?î?Ö-glucuronide diffusion extracellular to periplasm, no gene assigned.
- H+ [periplasm] + regorafenib-N-ß-glucuronide [periplasm] → H+ [cytosol] + regorafenib-N-ß-glucuronide [cytosol]. Glucuronate transport in via proton symport regorafenib-glucuronide, periplasmatic, no gene assigned.
- Regorafenib [cytosol] → Regorafenib [periplasm]. beta-glucuronidase reaction product export regorafenib, periplasmatic, no gene assigned.
- Regorafenib [extracellular space] ⇌ Regorafenib [periplasm]. Regorafenib diffusion extracellular to periplasm, no gene assigned.
- Repaglinide Acyl-Beta-D-Glucuronide [extracellular space] ⇌ Repaglinide Acyl-Beta-D-Glucuronide [periplasm]. Repaglinide Acyl-Beta-D-Glucuronide diffusion extracellular to periplasm, no gene assigned.
- H+ [periplasm] + Repaglinide Acyl-Beta-D-Glucuronide [periplasm] → H+ [cytosol] + Repaglinide Acyl-Beta-D-Glucuronide [cytosol]. Glucuronate transport in via proton symport Repaglinide Acyl-Beta-D-Glucuronide, periplasmatic, no gene assigned.
- Repaglinide [cytosol] → Repaglinide [periplasm]. beta-glucuronidase reaction product export Repaglinide, periplasmatic, no gene assigned.
- Repaglinide [extracellular space] ⇌ Repaglinide [periplasm]. Repaglinide diffusion extracellular to periplasm, no gene assigned.
- Riboflavin [extracellular space] ⇌ Riboflavin [periplasm]. Riboflavin diffusion extracellular to periplasm, no gene assigned.
- H+ [periplasm] + Riboflavin [periplasm] ⇌ H+ [cytosol] + Riboflavin [cytosol]. riboflavin transport in via proton symport reversible, periplasmatic, no gene assigned.
- D-ribose [extracellular space] ⇌ D-ribose [periplasm]. D-ribose diffusion extracellular to periplasm, no gene assigned.
- ATP [cytosol] + H2O [cytosol] + D-ribose [periplasm] → ADP [cytosol] + H+ [cytosol] + phosphate [cytosol] + D-ribose [cytosol]. D-ribose transport via ABC system, periplasmatic (EC 3.6.3.17), no gene assigned.
- ATP [cytosol] + H2O [cytosol] + D-ribose [cytosol] → ADP [cytosol] + H+ [cytosol] + phosphate [cytosol] + D-ribose [periplasm]. D-ribose transport out via ABC system, periplasmatic, no gene assigned.
- L-Rhamnose [extracellular space] ⇌ L-Rhamnose [periplasm]. L-Rhamnose diffusion extracellular to periplasm, no gene assigned.
- H+ [periplasm] + L-Rhamnose [periplasm] ⇌ H+ [cytosol] + L-Rhamnose [cytosol]. L-rhamnose transport via proton symport, periplasmatic, no gene assigned.
- SKF 104557 Carbamyl Glucuronide [extracellular space] ⇌ SKF 104557 Carbamyl Glucuronide [periplasm]. SKF 104557 Carbamyl Glucuronide diffusion extracellular to periplasm, no gene assigned.
- H+ [periplasm] + SKF 104557 Carbamyl Glucuronide [periplasm] → H+ [cytosol] + SKF 104557 Carbamyl Glucuronide [cytosol]. Glucuronate transport in via proton symport SKF 104557 Carbamyl Glucuronide, periplasmatic, no gene assigned.
- SKF 104557 (N-Despropyl Ropinirole) [cytosol] → SKF 104557 (N-Despropyl Ropinirole) [periplasm]. beta-glucuronidase reaction product export SKF 104557  (N-Despropyl Ropinirole), periplasmatic, no gene assigned.
- SKF 104557 (N-Despropyl Ropinirole) [extracellular space] ⇌ SKF 104557 (N-Despropyl Ropinirole) [periplasm]. SKF 104557  (N-Despropyl Ropinirole) diffusion extracellular to periplasm, no gene assigned.
- SKF 96990 Glucuronide [extracellular space] ⇌ SKF 96990 Glucuronide [periplasm]. SKF 96990 Glucuronide diffusion extracellular to periplasm, no gene assigned.
- H+ [periplasm] + SKF 96990 Glucuronide [periplasm] → H+ [cytosol] + SKF 96990 Glucuronide [cytosol]. Glucuronate transport in via proton symport SKF 96990 Glucuronide, periplasmatic, no gene assigned.
- SKF 96990 [cytosol] → SKF 96990 [periplasm]. beta-glucuronidase reaction product export SKF 96990, periplasmatic, no gene assigned.
- SKF 96990 [extracellular space] ⇌ SKF 96990 [periplasm]. SKF 96990 diffusion extracellular to periplasm, no gene assigned.
- SKF 89124 Glucuronide [extracellular space] ⇌ SKF 89124 Glucuronide [periplasm]. SKF 89124 Glucuronide diffusion extracellular to periplasm, no gene assigned.
- H+ [periplasm] + SKF 89124 Glucuronide [periplasm] → H+ [cytosol] + SKF 89124 Glucuronide [cytosol]. Glucuronate transport in via proton symport SKF 89124 Glucuronide, periplasmatic, no gene assigned.
- Hydroxy Ropinirole [cytosol] → Hydroxy Ropinirole [periplasm]. beta-glucuronidase reaction product export Hydroxy Ropinirole, periplasmatic, no gene assigned.
- Hydroxy Ropinirole [extracellular space] ⇌ Hydroxy Ropinirole [periplasm]. Hydroxy Ropinirole diffusion extracellular to periplasm, no gene assigned.
- rosuvastatin-glucuronide [extracellular space] ⇌ rosuvastatin-glucuronide [periplasm]. rosuvastatin-glucuronide diffusion extracellular to periplasm, no gene assigned.
- H+ [periplasm] + rosuvastatin-glucuronide [periplasm] → H+ [cytosol] + rosuvastatin-glucuronide [cytosol]. Glucuronate transport in via proton symport rosuvastatin-glucuronide, periplasmatic, no gene assigned.
- rosuvastatin [cytosol] → rosuvastatin [periplasm]. beta-glucuronidase reaction product export rosuvastatin, periplasmatic, no gene assigned.
- rosuvastatin [extracellular space] ⇌ rosuvastatin [periplasm]. rosuvastatin diffusion extracellular to periplasm, no gene assigned.
- R-6-Hydroxywarfarin Glucuronate [extracellular space] ⇌ R-6-Hydroxywarfarin Glucuronate [periplasm]. R-6-Hydroxywarfarin Glucuronate diffusion extracellular to periplasm, no gene assigned.
- R-6-Hydroxywarfarin Glucuronate [periplasm] + H+ [periplasm] → R-6-Hydroxywarfarin Glucuronate [cytosol] + H+ [cytosol]. Glucuronate transport in via proton symport R-6-Hydroxywarfarin Glucuronate, periplasmatic, no gene assigned.
- R-6-Hydroxywarfarin [cytosol] → R-6-Hydroxywarfarin [periplasm]. beta-glucuronidase reaction product export R-6-Hydroxywarfarin, periplasmatic, no gene assigned.
- R-6-Hydroxywarfarin [extracellular space] ⇌ R-6-Hydroxywarfarin [periplasm]. R-6-Hydroxywarfarin diffusion extracellular to periplasm, no gene assigned.
- R-7-Hydroxy Warfarin Glucuronate [extracellular space] ⇌ R-7-Hydroxy Warfarin Glucuronate [periplasm]. R-7-Hydroxy Warfarin Glucuronate diffusion extracellular to periplasm, no gene assigned.
- R-7-Hydroxy Warfarin Glucuronate [periplasm] + H+ [periplasm] → R-7-Hydroxy Warfarin Glucuronate [cytosol] + H+ [cytosol]. Glucuronate transport in via proton symport R-7-Hydroxy Warfarin Glucuronate, periplasmatic, no gene assigned.
- R-7-Hydroxywarfarin [cytosol] → R-7-Hydroxywarfarin [periplasm]. beta-glucuronidase reaction product export R-7-Hydroxywarfarin, periplasmatic, no gene assigned.
- R-7-Hydroxywarfarin [extracellular space] ⇌ R-7-Hydroxywarfarin [periplasm]. R-7-Hydroxywarfarin diffusion extracellular to periplasm, no gene assigned.
- R-8-Hydroxywarfarin Glucuronate [extracellular space] ⇌ R-8-Hydroxywarfarin Glucuronate [periplasm]. R-8-Hydroxywarfarin Glucuronate diffusion extracellular to periplasm, no gene assigned.
- R-8-Hydroxywarfarin Glucuronate [periplasm] + H+ [periplasm] → R-8-Hydroxywarfarin Glucuronate [cytosol] + H+ [cytosol]. Glucuronate transport in via proton symport R-8-Hydroxywarfarin Glucuronate, periplasmatic, no gene assigned.
- R-8-Hydroxywarfarin [cytosol] → R-8-Hydroxywarfarin [periplasm]. beta-glucuronidase reaction product export R-8-Hydroxywarfarin, periplasmatic, no gene assigned.
- R-8-Hydroxywarfarin [extracellular space] ⇌ R-8-Hydroxywarfarin [periplasm]. R-8-Hydroxywarfarin diffusion extracellular to periplasm, no gene assigned.
- Salicin [extracellular space] ⇌ Salicin [periplasm]. Salicin diffusion extracellular to periplasm, no gene assigned.
- Phosphoenolpyruvate [cytosol] + Salicin [periplasm] → Pyruvate [cytosol] + Salicin 6-phosphate [cytosol]. salicin transport via PEP:Pyr PTS, periplasmatic, no gene assigned.
- D-glucitol [extracellular space] ⇌ D-glucitol [periplasm]. D-glucitol diffusion extracellular to periplasm, no gene assigned.
- Phosphoenolpyruvate [cytosol] + D-glucitol [periplasm] → Pyruvate [cytosol] + D-Sorbitol 6-phosphate [cytosol]. D sorbitol transport via PEPPyr PTS, periplasmatic, no gene assigned.
- Sb-611855 (Intermediate Of M3) [cytosol] → Sb-611855 (Intermediate Of M3) [periplasm]. beta-glucuronidase reaction product export Sb-611855 (Intermediate Of M3), periplasmatic, no gene assigned.
- Sb-611855 (Intermediate Of M3) [extracellular space] ⇌ Sb-611855 (Intermediate Of M3) [periplasm]. Sb-611855 (Intermediate Of M3) diffusion extracellular to periplasm, no gene assigned.
- Sb_Y (Intermediate Of M4) [cytosol] → Sb_Y (Intermediate Of M4) [periplasm]. beta-glucuronidase reaction product export Sb_Y (Intermediate Of M4), periplasmatic, no gene assigned.
- Sb_Y (Intermediate Of M4) [extracellular space] ⇌ Sb_Y (Intermediate Of M4) [periplasm]. Sb_Y (Intermediate Of M4) diffusion extracellular to periplasm, no gene assigned.
- SCH 488128 [extracellular space] ⇌ SCH 488128 [periplasm]. SCH 488128 diffusion extracellular to periplasm, no gene assigned.